One subsystem of 380_genome (pavan-kumar-s/community_modelling), a genome-scale metabolic model of an organism or community that the file does not name: 3 reactions and 1 gene.

1. Maltose alpha-D-glucosylmutase, EC 5.4.99.16
   Maltose <=> TRHL  (cytosol)
   Genes: NODE_24_10156_8525

2. Maltose alpha-D-glucosylmutase, EC 5.4.99.16
   alpha-Maltose <=> TRHL  (cytosol)
   Genes: NODE_24_10156_8525

3. Maltose alpha-D-glucosylmutase, EC 5.4.99.16
   beta-Maltose <=> TRHL  (cytosol)
   Genes: NODE_24_10156_8525

Subsystem: trehalose biosynthesis IV